AGORA2 Lachnobacterium bovis NK4B19: Plant polysaccharide degradation
Organism: Lachnobacterium bovis NK4B19
5 reactions and 5 genes.
Reactions are grouped by the subsystem they have in other AGORA2 strains.

- Arabinotriose + 2 H2O → 3 L-arabinose in the extracellular. arabinotriose arabinosidase (EC 3.2.1.55), encoded by G620_RS0108210.
- H2O + Stachyose ⇌ D-Galactose + Raffinose in the cytoplasm. a-galactosidase (stachyose) (EC 3.2.1.22), encoded by G620_RS0106840.
- H2O + Raffinose → D-Galactose + Sucrose in the cytoplasm. Raffinose galactohydrolase (EC 3.2.1.22), encoded by G620_RS0106840.
- H2O + Raffinose → D-Fructose + Melibiose in the cytoplasm. raffinose hydrolyzing enzyme (EC 3.2.1.26), encoded by G620_RS0105130 or G620_RS0104410 or G620_RS0106885.
- H2O + Melibiose → D-Galactose + D-glucose in the cytoplasm. a-galactosidase (melibiose) (EC 3.2.1.22), encoded by G620_RS0106840.

Genes: G620_RS0108210, G620_RS0106840, G620_RS0105130, G620_RS0104410, G620_RS0106885